One subsystem of SRR9222089.asm1 (Gibbons-Lab/2021_microbiome_course_data), a genome-scale metabolic model of an organism or community that the file does not name: 5 reactions and 8 genes.
The model file names no subsystems; reactions are grouped by the subsystem or pathway that their identifiers have in BiGG, VMH, KEGG or MetaCyc, so a group may be only a fragment of its pathway.

reaction | equation | compartment | EC | gene rule | PMID
Cytochrome-c oxidase (2 protons translocated) periplasm | 2 Ferrocytochrome C [cytosol] + 4 H+ [cytosol] + 0.5 O2 [cytosol] => 2 Ferricytochrome c [cytosol] + H2O [cytosol] + 2 H+ [periplasm] | several | 1.9.3.1 | - | -
Cytochrome b Cytochrome c electron transfer | Ferricytochrome c + Ferrocytochrome c C42H53FeN8O6S2 <=> Ferricytochrome b + Ferrocytochrome C | cytosol | - | k141_589_109 | -
Cytochrome b Menaquinone oxidoreductase | 2 Ferricytochrome b [cytosol] + Menaquinol 8 [cytosol] => 2 Ferrocytochrome c C42H53FeN8O6S2 [cytosol] + 2 H+ [periplasm] + Menaquinone 8 [cytosol] | several | - | k141_556_18 | -
Menaquinone:FAD oxidoreductase | FADH2 + Menaquinone 8 => FAD + Menaquinol 8 | cytosol | - | k141_513_33 or (k141_513_32 and k141_513_33) | -
Hydrogenase (menaquinone8: 2 protons) | Hydrogen [cytosol] + 2 H+ [cytosol] + Menaquinone 8 [cytosol] => 2 H+ [extracellular space] + Menaquinol 8 [cytosol] | several | - | k141_556_12 and k141_556_13 and k141_556_14 and k141_556_15 | -

Genes: k141_589_109, k141_556_18, k141_513_33, k141_513_32, k141_556_12, k141_556_13, k141_556_14, k141_556_15

Subsystem: Energy Metabolism